1437007.3 (emmamglass/PATHGENN): Tyrosine metabolism
Organism: Streptococcus pyogenes STAB902
5 reactions and 3 genes.
The model file names no subsystems; reactions are grouped by the subsystem or pathway that their identifiers have in BiGG, VMH, KEGG or MetaCyc, so a group may be only a fragment of its pathway.
The model names genes by KEGG entries, such as std:SPPN_10495. These are probably homologs, not this organism's own genes.

reaction | equation | compartment | EC | gene rule | PMID
3,4-Dihydroxyphenylglycolaldehyde Reductase | 3,4-Dihydroxymandelaldehyde + NADH + H+ <=> 3,4-Dihydroxyphenylethyleneglycol + NAD | cytosol | 1.1.1.1 | std:SPPN_10495 or spg:SpyM3_0037 or spg:SpyM3_0036 | -
4-Hydroxyphenylpyruvate:oxygen oxidoreductase (decarboxylating) | 2 p-hydroxyphenylpyruvate + O2 => 2 4-Hydroxyphenylacetate + 2 CO2 | cytosol | 1.2.3.13 | - | -
Homogentisate 1,2-dioxygenase | O2 + Homogentisate => H+ + 4-Maleylacetoacetate | cytosol | 1.13.11.5 | - | -
4-Maleylacetoacetate cis-trans-isomerase | 4-Maleylacetoacetate <=> Fumarylacetoacetate | cytosol | 5.2.1.2 | - | -
4-Fumarylacetoacetate Fumarylhydrolase | Fumarylacetoacetate + H2O => H+ + Fumarate + Acetoacetate | cytosol | 3.7.1.2 | - | -

Genes: std:SPPN_10495, spg:SpyM3_0037, spg:SpyM3_0036